One subsystem of bin49.mdl (vicru93/Community-scale-metabolic-modelling-in-AD), a genome-scale metabolic model of an organism or community that the file does not name: 39 reactions and 12 genes.
The model file names no subsystems; reactions are grouped by the subsystem or pathway that their identifiers have in BiGG, VMH, KEGG or MetaCyc, so a group may be only a fragment of its pathway.

1. CDP-diacylglycerol synthetase (n-C14:1), EC 2.7.7.41
   CTP + 1,2-ditetradec-7-enoyl-sn-glycerol 3-phosphate → PPi + H+ + CDP-1,2-ditetradec-7-enoylglycerol  (cytosol)
   Genes: bin49.fa_assembly.RAST.CDS.707 and bin49.fa_assembly.RAST.CDS.707_mRNA

2. Phosphatidylglycerol synthase (n-C14:1), EC 2.7.8.5
   Glycerol-3-phosphate + CDP-1,2-ditetradec-7-enoylglycerol ⇌ CMP + Phosphatidylglycerophosphate ditetradec-7-enoyl  (cytosol)
   Genes: bin49.fa_assembly.RAST.CDS.952_mRNA and bin49.fa_assembly.RAST.CDS.952

3. Phosphatidylserine syntase (n-C14:1), EC 2.7.8.8
   L-Serine + CDP-1,2-ditetradec-7-enoylglycerol → CMP + 2 H+ + phosphatidylserine ditetradec-7-enoyl  (cytosol)
   Genes: bin49.fa_assembly.RAST.CDS.787 and bin49.fa_assembly.RAST.CDS.787_mRNA

4. Phosphatidylserine decarboxylase (n-C14:1), EC 4.1.1.65
   2 H+ + phosphatidylserine ditetradec-7-enoyl → CO2 + phosphatidylethanolamine ditetradec-7-enoyl  (cytosol)
   Genes: bin49.fa_assembly.RAST.CDS.789_mRNA and bin49.fa_assembly.RAST.CDS.789

5. sn-Glycerol-3-phosphate:NADP+ 2-oxidoreductase, EC 1.1.1.94
   NADP + Glycerol-3-phosphate ⇌ NADPH + H+ + Glycerone-phosphate  (cytosol)
   Genes: bin49.fa_assembly.RAST.CDS.579 and bin49.fa_assembly.RAST.CDS.579_mRNA

6. sn-Glycerol-3-phosphate:NAD+ 2-oxidoreductase, EC 1.1.1.8, 1.1.1.94
   NAD + Glycerol-3-phosphate ⇌ NADH + H+ + Glycerone-phosphate  (cytosol)
   Genes: bin49.fa_assembly.RAST.CDS.579 and bin49.fa_assembly.RAST.CDS.579_mRNA

7. CDP-diacylglycerol synthetase (n-C12:0), EC 2.7.7.41
   CTP + 1,2-didodecanoyl-sn-glycerol 3-phosphate → PPi + H+ + CDP-1,2-didodecanoylglycerol  (cytosol)
   Genes: bin49.fa_assembly.RAST.CDS.707 and bin49.fa_assembly.RAST.CDS.707_mRNA

8. Phosphatidylserine syntase (n-C12:0), EC 2.7.8.8
   L-Serine + CDP-1,2-didodecanoylglycerol → CMP + 2 H+ + phosphatidylserine didodecanoyl  (cytosol)
   Genes: bin49.fa_assembly.RAST.CDS.787 and bin49.fa_assembly.RAST.CDS.787_mRNA

9. Phosphatidylserine decarboxylase (n-C12:0), EC 4.1.1.65
   2 H+ + phosphatidylserine didodecanoyl → CO2 + phosphatidylethanolamine didodecanoyl  (cytosol)
   Genes: bin49.fa_assembly.RAST.CDS.789_mRNA and bin49.fa_assembly.RAST.CDS.789

10. Phosphatidylglycerol synthase (n-C12:0), EC 2.7.8.5
   Glycerol-3-phosphate + CDP-1,2-didodecanoylglycerol ⇌ CMP + Phosphatidylglycerophosphate didodecanoyl  (cytosol)
   Genes: bin49.fa_assembly.RAST.CDS.952_mRNA and bin49.fa_assembly.RAST.CDS.952

11. glycerol-3-phosphate acyltransferase (C12:0), EC 2.3.1.15
   Glycerol-3-phosphate + Dodecanoyl-ACP → ACP + 1-dodecanoyl-sn-glycerol 3-phosphate  (cytosol)
   Genes: bin49.fa_assembly.RAST.CDS.276_mRNA and bin49.fa_assembly.RAST.CDS.276

12. CDP-diacylglycerol synthetase (n-C16:1), EC 2.7.7.41
   CTP + 1,2-dihexadec-9-enoyl-sn-glycerol 3-phosphate → PPi + H+ + CDP-1,2-dihexadec-9-enoylglycerol  (cytosol)
   Genes: bin49.fa_assembly.RAST.CDS.707 and bin49.fa_assembly.RAST.CDS.707_mRNA

13. Phosphatidylserine syntase (n-C16:1), EC 2.7.8.8
   L-Serine + CDP-1,2-dihexadec-9-enoylglycerol → CMP + 2 H+ + phosphatidylserine dihexadec-9-enoyl  (cytosol)
   Genes: bin49.fa_assembly.RAST.CDS.787 and bin49.fa_assembly.RAST.CDS.787_mRNA

14. Phosphatidylserine decarboxylase (n-C16:1), EC 4.1.1.65
   2 H+ + phosphatidylserine dihexadec-9-enoyl → CO2 + phosphatidylethanolamine dihexadec-9enoyl  (cytosol)
   Genes: bin49.fa_assembly.RAST.CDS.789_mRNA and bin49.fa_assembly.RAST.CDS.789

15. Phosphatidylglycerol synthase (n-C16:1), EC 2.7.8.5
   Glycerol-3-phosphate + CDP-1,2-dihexadec-9-enoylglycerol ⇌ CMP + Phosphatidylglycerophosphate dihexadec-9-enoyl  (cytosol)
   Genes: bin49.fa_assembly.RAST.CDS.952_mRNA and bin49.fa_assembly.RAST.CDS.952

16. CDP-diacylglycerol synthetase (n-C18:1), EC 2.7.7.41
   CTP + 1,2-dioctadec-11-enoyl-sn-glycerol 3-phosphate → PPi + H+ + CDP-1,2-dioctadec-11-enoylglycerol  (cytosol)
   Genes: bin49.fa_assembly.RAST.CDS.707 and bin49.fa_assembly.RAST.CDS.707_mRNA

17. Phosphatidylglycerol synthase (n-C18:1), EC 2.7.8.5
   Glycerol-3-phosphate + CDP-1,2-dioctadec-11-enoylglycerol ⇌ CMP + Phosphatidylglycerophosphate dioctadec-11-enoyl  (cytosol)
   Genes: bin49.fa_assembly.RAST.CDS.952_mRNA and bin49.fa_assembly.RAST.CDS.952

18. Phosphatidylserine syntase (n-C18:1), EC 2.7.8.8
   L-Serine + CDP-1,2-dioctadec-11-enoylglycerol → CMP + 2 H+ + phosphatidylserine dioctadec-11-enoyl  (cytosol)
   Genes: bin49.fa_assembly.RAST.CDS.787 and bin49.fa_assembly.RAST.CDS.787_mRNA

19. Phosphatidylserine decarboxylase (n-C18:1), EC 4.1.1.65
   2 H+ + phosphatidylserine dioctadec-11-enoyl → CO2 + phosphatidylethanolamine dioctadec-11-enoyl  (cytosol)
   Genes: bin49.fa_assembly.RAST.CDS.789_mRNA and bin49.fa_assembly.RAST.CDS.789

20. CDP-diacylglycerol synthetase (n-C16:0), EC 2.7.7.41
   CTP + 1,2-dihexadecanoyl-sn-glycerol 3-phosphate → PPi + H+ + CDP-1,2-dihexadecanoylglycerol  (cytosol)
   Genes: bin49.fa_assembly.RAST.CDS.707 and bin49.fa_assembly.RAST.CDS.707_mRNA

21. Phosphatidylglycerol synthase (n-C16:0), EC 2.7.8.5
   Glycerol-3-phosphate + CDP-1,2-dihexadecanoylglycerol ⇌ CMP + Phosphatidylglycerophosphate dihexadecanoyl  (cytosol)
   Genes: bin49.fa_assembly.RAST.CDS.952_mRNA and bin49.fa_assembly.RAST.CDS.952

22. Phosphatidylserine syntase (n-C16:0), EC 2.7.8.8
   L-Serine + CDP-1,2-dihexadecanoylglycerol → CMP + 2 H+ + phosphatidylserine dihexadecanoyl  (cytosol)
   Genes: bin49.fa_assembly.RAST.CDS.787 and bin49.fa_assembly.RAST.CDS.787_mRNA

23. Phosphatidylserine decarboxylase (n-C16:0), EC 4.1.1.65
   2 H+ + phosphatidylserine dihexadecanoyl → CO2 + phosphatidylethanolamine dihexadecanoyl  (cytosol)
   Genes: bin49.fa_assembly.RAST.CDS.789_mRNA and bin49.fa_assembly.RAST.CDS.789

24. glycerol-3-phosphate acyltransferase (C14:1), EC 2.3.1.15
   2 H+ + Glycerol-3-phosphate + Tetradecenoyl-ACP → ACP + 1-tetradec-7-enoyl-sn-glycerol 3-phosphate  (cytosol)
   Genes: bin49.fa_assembly.RAST.CDS.276_mRNA and bin49.fa_assembly.RAST.CDS.276

25. glycerol-3-phosphate acyltransferase (C16:0), EC 2.3.1.15
   2 H+ + Glycerol-3-phosphate + Palmitoyl-ACP → ACP + 1-hexadecanoyl-sn-glycerol 3-phosphate  (cytosol)
   Genes: bin49.fa_assembly.RAST.CDS.276_mRNA and bin49.fa_assembly.RAST.CDS.276

26. CDP-diacylglycerol synthetase (n-C14:0), EC 2.7.7.41
   CTP + 1,2-ditetradecanoyl-sn-glycerol 3-phosphate → PPi + H+ + CDP-1,2-ditetradecanoylglycerol  (cytosol)
   Genes: bin49.fa_assembly.RAST.CDS.707 and bin49.fa_assembly.RAST.CDS.707_mRNA

27. Phosphatidylserine syntase (n-C14:0), EC 2.7.8.8
   L-Serine + CDP-1,2-ditetradecanoylglycerol → CMP + 2 H+ + phosphatidylserine ditetradecanoyl  (cytosol)
   Genes: bin49.fa_assembly.RAST.CDS.787 and bin49.fa_assembly.RAST.CDS.787_mRNA

28. Phosphatidylserine decarboxylase (n-C14:0), EC 4.1.1.65
   2 H+ + phosphatidylserine ditetradecanoyl → CO2 + phosphatidylethanolamine ditetradecanoyl  (cytosol)
   Genes: bin49.fa_assembly.RAST.CDS.789_mRNA and bin49.fa_assembly.RAST.CDS.789

29. Phosphatidylglycerol synthase (n-C14:0), EC 2.7.8.5
   Glycerol-3-phosphate + CDP-1,2-ditetradecanoylglycerol ⇌ CMP + Phosphatidylglycerophosphate ditetradecanoyl  (cytosol)
   Genes: bin49.fa_assembly.RAST.CDS.952_mRNA and bin49.fa_assembly.RAST.CDS.952

30. glycerol-3-phosphate acyltransferase (C18:0), EC 2.3.1.15
   Octadecanoyl-ACP + H+ + Glycerol-3-phosphate → 1-octadecanoyl-sn-glycerol 3-phosphate + ACP  (cytosol)

31. 1-octadecanoyl-sn-glycerol 3-phosphate O-acyltransferase (n-C18:0), EC 2.3.1.51
   2 H+ + Octadecanoyl-ACP + 1-octadecanoyl-sn-glycerol 3-phosphate → ACP + 1,2-dioctadecanoyl-sn-glycerol 3-phosphate  (cytosol)

32. CDP-diacylglycerol synthetase (n-C18:0), EC 2.7.7.41
   CTP + 1,2-dioctadecanoyl-sn-glycerol 3-phosphate → PPi + H+ + CDP-1,2-dioctadecanoylglycerol  (cytosol)
   Genes: bin49.fa_assembly.RAST.CDS.707 and bin49.fa_assembly.RAST.CDS.707_mRNA

33. Phosphatidylserine syntase (n-C18:0), EC 2.7.8.8
   L-Serine + CDP-1,2-dioctadecanoylglycerol → CMP + 2 H+ + phosphatidylserine dioctadecanoyl  (cytosol)
   Genes: bin49.fa_assembly.RAST.CDS.787 and bin49.fa_assembly.RAST.CDS.787_mRNA

34. Phosphatidylserine decarboxylase (n-C18:0), EC 4.1.1.65
   2 H+ + phosphatidylserine dioctadecanoyl → CO2 + phosphatidylethanolamine dioctadecanoyl  (cytosol)
   Genes: bin49.fa_assembly.RAST.CDS.789_mRNA and bin49.fa_assembly.RAST.CDS.789

35. Phosphatidylglycerol synthase (n-C18:0), EC 2.7.8.5
   Glycerol-3-phosphate + CDP-1,2-dioctadecanoylglycerol ⇌ CMP + Phosphatidylglycerophosphate dioctadecanoyl  (cytosol)
   Genes: bin49.fa_assembly.RAST.CDS.952_mRNA and bin49.fa_assembly.RAST.CDS.952

36. phosphatidylglycerol phosphate phosphatase (n-C18:0), EC 3.1.3.27
   H2O + Phosphatidylglycerophosphate dioctadecanoyl → Phosphate + H+ + Phosphatidylglycerol dioctadecanoyl  (cytosol)

37. cardiolipin hydrolase (periplasm, n-C18:0)
   1,2-dioctadecanoyl-sn-glycerol 3-phosphate + Phosphatidylglycerol dioctadecanoyl → cardiolipin tetraoctadecanoyl + H2O  (cytosol)

38. cardiolipin synthase (periplasmic, n-C18:0)
   Glycerol + cardiolipin tetraoctadecanoyl → 2 Phosphatidylglycerol dioctadecanoyl  (cytosol)

39. sn-Glycerol-3-phosphate:(acceptor) 2-oxidoreductase, EC 1.1.5.3, 1.1.99.5
   FAD + H+ + Glycerol-3-phosphate → Glycerone-phosphate + FADH2  (cytosol)

Genes: bin49.fa_assembly.RAST.CDS.707, bin49.fa_assembly.RAST.CDS.707_mRNA, bin49.fa_assembly.RAST.CDS.787, bin49.fa_assembly.RAST.CDS.787_mRNA, bin49.fa_assembly.RAST.CDS.789_mRNA, bin49.fa_assembly.RAST.CDS.789, bin49.fa_assembly.RAST.CDS.579, bin49.fa_assembly.RAST.CDS.579_mRNA, bin49.fa_assembly.RAST.CDS.952_mRNA, bin49.fa_assembly.RAST.CDS.952, bin49.fa_assembly.RAST.CDS.276_mRNA, bin49.fa_assembly.RAST.CDS.276

Subsystem: Glycerophospholipid metabolism